One subsystem of output_orthofinder_from_ec042 (PaulineGHG/aucomana), a genome-scale metabolic model of an organism or community that the file does not name: 7 reactions and 11 genes.

- 2-phospho-D-glycerate ⇌ H2O + phosphoenolpyruvate in the cytosol. enolase, encoded by EcHS_A2923.
- phosphoenolpyruvate + ADP + H+ → pyruvate + ATP in the cytosol. pyruvate kinase I, encoded by (EcHS_A1947) or (EcHS_A1757).
- D-glyceraldehyde 3-phosphate + phosphate + NAD+ ⇌ H+ + 3-phospho-D-glyceroyl phosphate + NADH in the cytosol. glyceraldehyde-3-phosphate dehydrogenase C, encoded by (EcHS_A1499) or (EcHS_A1864).
- 3-phospho-D-glycerate + ATP ⇌ 3-phospho-D-glyceroyl phosphate + ADP in the cytosol. phosphoglycerate kinase, encoded by EcHS_A3084.
- D-glucopyranose 6-phosphate + NADP+ → 6-phospho D-glucono-1,5-lactone + NADPH + H+ in the cytosol. glucose 6-phosphate 1-dehydrogenase, encoded by EcHS_A1944.
- 6-phospho D-glucono-1,5-lactone + H2O → H+ + D-gluconate 6-phosphate in the cytosol. 6-phosphogluconolactonase, encoded by EcHS_A0821.
- 2-phospho-D-glycerate ⇌ 3-phospho-D-glycerate in the cytosol. 2,3-bisphosphoglycerate-dependent phosphoglycerate mutase, encoded by (EcHS_A4631) or (EcHS_A0809) or (EcHS_A3824).

Genes: EcHS_A2923, EcHS_A0821, EcHS_A1499, EcHS_A1864, EcHS_A1944, EcHS_A1947, EcHS_A1757, EcHS_A3084, EcHS_A4631, EcHS_A0809, EcHS_A3824

Subsystem: Entner-Doudoroff pathway I